SRR9205695.asm1 (Gibbons-Lab/2021_microbiome_course_data): Energy Production and Conversion
Organism: an organism or community that the file does not name
3 reactions and 3 genes.
The model file names no subsystems; reactions are grouped by the subsystem or pathway that their identifiers have in BiGG, VMH, KEGG or MetaCyc, so a group may be only a fragment of its pathway.

reaction | equation | compartment | EC | gene rule | PMID
Acetyl-CoA synthetase | Acetate + ATP + CoA => Acetyl-CoA + AMP + Diphosphate | cytosol | - | k141_4_173 | -
Phosphofructokinase (s7p) | ATP + Sedoheptulose 7-phosphate => ADP + Sedoheptulose 1,7-bisphosphate + H+ | cytosol | - | k141_4_118 | -
Succinate dehydrogenase dehydrogenase (menaquinone 8 as acceptor) | FAD + 2 H+ + Menaquinone 7 + Succinate => FADH2 + Fumarate + Menaquinol 7 | cytosol | - | k141_4_105 | -